Glycerolipid Synthesis in Helicobacter pylori 26695
Subsystem of iIT341 (areias03/tmCOM), a genome-scale metabolic model of Helicobacter pylori 26695. It holds 13 reactions and 9 genes.

1. Phosphatidic acid synthase Hp specific (PASYN_HP)
   Myristoyl-ACP (n-C14:0ACP) + 19 carbon cyclopropane-ACP + Glycerol 3-phosphate => Phosphatidic acid Hp specific + 2 acyl carrier protein  (cytosol)
   Genes: HP1348

2. CDP-Diacylglycerol synthetase Hp specific (DASYN_HP), EC 2.7.7.41
   H+ + CTP + Phosphatidic acid Hp specific <=> Diphosphate + CDP-Diacylglycerol Hp specific  (cytosol)
   Genes: HP0215

3. Phosphatidylserine synthase Hp specific (PSSA_HP), EC 2.7.8.8
   L-Serine + CDP-Diacylglycerol Hp specific <=> H+ + CMP + Phosphatidylserine Hp specific  (cytosol)
   Genes: HP1071

4. Phosphatidylserine decarboxylase Hp specific (PSD_HP), EC 4.1.1.65
   H+ + Phosphatidylserine Hp specific => Phosphatidylethanolamine Hp specific + CO2  (cytosol)
   Genes: HP1357

5. ethanolamine phosphotransferase (PEPT_HP), EC 2.7.8.1
   Phosphatidylethanolamine Hp specific + H+ + CMP <=> CDPethanolamine + 1,2-Diacylglycerol Hp specific  (cytosol)

6. Diacylglycerol kinase Hp specific (DAGK_HP)
   ATP + 1,2-Diacylglycerol Hp specific => H+ + Phosphatidic acid Hp specific + ADP  (cytosol)
   Genes: HP0700

7. CDP-Diacylglycerol pyrophosphatase Hp specific (CDAPPA_HP), EC 3.6.1.26
   CDP-Diacylglycerol Hp specific + H2O => 2 H+ + CMP + Phosphatidic acid Hp specific  (cytosol)
   Genes: HP0871

8. Phosphatidylglycerol synthase Hp specific (PGSA_HP), EC 2.7.8.5
   CDP-Diacylglycerol Hp specific + Glycerol 3-phosphate <=> H+ + Phosphatidylglycerol phosphate Hp specific + CMP  (cytosol)
   Genes: HP1016

9. Phosphatidylglycerol phosphate phosphatase Hp specific (PGPP_HP), EC 3.1.3.27
   H2O + Phosphatidylglycerol phosphate Hp specific => Phosphate + Phosphatidylglycerol Hp specific  (cytosol)
   Genes: HP0737

10. Cardiolipin Synthase (Hpi) (CLPNS_HP)
   2 Phosphatidylglycerol Hp specific <=> Glycerol + Cardiolipin (Hpylori)  (cytosol)

11. glycerol kinase (GLYK), EC 2.7.1.30
   ATP + Glycerol => H+ + ADP + Glycerol 3-phosphate  (cytosol)

12. glycerol-3-phosphate dehydrogenase (NAD) (G3PD1), EC 1.1.1.94
   NAD+ + Glycerol 3-phosphate <=> H+ + NADH + Dihydroxyacetone phosphate  (cytosol)
   Genes: HP0961

13. glycerol-3-phosphate dehydrogenase (NADP) (G3PD2), EC 1.1.1.94
   NADP+ + Glycerol 3-phosphate <=> H+ + NADPH + Dihydroxyacetone phosphate  (cytosol)
   Genes: HP0961

Genes: HP1348, HP0737, HP1071, HP0961, HP0871, HP1016, HP0700, HP1357, HP0215